One subsystem of Lactobacillus delbrueckii subsp. delbrueckii DSM 20074 = JCM 1012 (Tjmoutinho/Lactobacillus), a genome-scale metabolic model of Lactobacillus delbrueckii subsp. delbrueckii DSM 20074 = JCM 1012: 7 reactions and 4 genes.
The model file names no subsystems; reactions are grouped by the subsystem or pathway that their identifiers have in BiGG, VMH, KEGG or MetaCyc, so a group may be only a fragment of its pathway.

1. rxn04723, EC 1.2.1.-
   H2O + NAD + 3-Methylsalicylaldehyde <=> NADH + 2 H+ + 3-Methylsalicylate  (cytosol)
   Genes: 1423823_._4_._peg_._800

2. (2-naphthyl)methanol:NAD+ oxidoreductase, EC 1.1.1.1
   NAD + (2-Naphthyl)methanol <=> NADH + H+ + 2-Naphthaldehyde  (cytosol)
   Genes: 1423823_._4_._peg_._1127 or 1423823_._4_._peg_._422 or 1423823_._4_._peg_._522

3. rxn04737, EC 1.2.1.-
   H2O + NAD + 2-Naphthaldehyde <=> NADH + 2 H+ + 2-Naphthoic acid  (cytosol)
   Genes: 1423823_._4_._peg_._800

4. salicylaldehyde:NAD+ oxidoreductase, EC 1.2.1.-, 1.2.1.65
   H2O + NAD + Salicylaldehyde <=> NADH + 2 H+ + SALC  (cytosol)
   Genes: 1423823_._4_._peg_._800

5. 1-hydroxymethylnaphthalene:NAD+ oxidoreductase, EC 1.1.1.1
   NAD + 1-Naphthalenemethanol <=> NADH + H+ + 1-Naphthaldehyde  (cytosol)
   Genes: 1423823_._4_._peg_._1127 or 1423823_._4_._peg_._422 or 1423823_._4_._peg_._522

6. rxn04727, EC 1.2.1.-
   H2O + NAD + 1-Naphthaldehyde <=> NADH + 2 H+ + 1-Naphthoic acid  (cytosol)
   Genes: 1423823_._4_._peg_._800

7. rxn04744, EC 1.2.1.-
   H2O + NAD + 4-Hydroxymethylsalicylaldehyde <=> NADH + 2 H+ + 4-Hydroxymethylsalicylate  (cytosol)
   Genes: 1423823_._4_._peg_._800

Subsystem: Naphthalene degradation